One subsystem of bin18.mdl (vicru93/Community-scale-metabolic-modelling-in-AD), a genome-scale metabolic model of an organism or community that the file does not name: 13 reactions and 15 genes.
The model file names no subsystems; reactions are grouped by the subsystem or pathway that their identifiers have in BiGG, VMH, KEGG or MetaCyc, so a group may be only a fragment of its pathway.

reaction | equation | compartment | EC | gene rule | PMID
(S)-3-Hydroxybutanoyl-CoA:NAD+ oxidoreductase | NAD + (S)-3-Hydroxybutyryl-CoA <=> NADH + H+ + Acetoacetyl-CoA | cytosol | 1.1.1.35, 1.1.1.211 | (bin18.fa_assembly.RAST.CDS.116 and bin18.fa_assembly.RAST.CDS.116_mRNA) or bin18.fa_assembly.RAST.CDS.1541 | -
Acetyl-CoA:acetyl-CoA C-acetyltransferase | 2 Acetyl-CoA <=> CoA + Acetoacetyl-CoA | cytosol | 2.3.1.9 | (bin18.fa_assembly.RAST.CDS.1542 and bin18.fa_assembly.RAST.CDS.38 and bin18.fa_assembly.RAST.CDS.1312 and bin18.fa_assembly.RAST.CDS.450) or (bin18.fa_assembly.RAST.CDS.1542 and bin18.fa_assembly.RAST.CDS.38 and bin18.fa_assembly.RAST.CDS.1312 and bin18.fa_assembly.RAST.CDS.450) | -
Lauroyl-CoA:(acceptor) 2,3-oxidoreductase | FAD + H+ + Lauroyl-CoA <=> FADH2 + (2E)-Dodecenoyl-CoA | cytosol | 1.3.99.13, 1.3.99.3, 1.3.3.6, 1.3.99.- | bin18.fa_assembly.RAST.CDS.1767 or (bin18.fa_assembly.RAST.CDS.1018 and bin18.fa_assembly.RAST.CDS.1018_mRNA) | -
Decanoyl-CoA:(acceptor) 2,3-oxidoreductase | FAD + H+ + Decanoyl-CoA <=> FADH2 + (2E)-Decenoyl-CoA | cytosol | 1.3.99.13, 1.3.99.3, 1.3.3.6, 1.3.99.- | bin18.fa_assembly.RAST.CDS.1767 or (bin18.fa_assembly.RAST.CDS.1018 and bin18.fa_assembly.RAST.CDS.1018_mRNA) | -
Glutaryl-CoA:(acceptor) 2,3-oxidoreductase (decarboxylating) | FAD + H+ + Glutaryl-CoA => CO2 + Crotonyl-CoA + FADH2 | cytosol | 1.3.99.7 | bin18.fa_assembly.RAST.CDS.1018 and bin18.fa_assembly.RAST.CDS.1018_mRNA | -
Butanoyl-CoA:oxygen 2-oxidoreductase | Crotonyl-CoA + FADH2 => FAD + H+ + Butyryl-CoA | cytosol | 1.3.99.2, 1.3.8.1, 1.3.99.3, 1.3.3.6, 1.3.99.- | bin18.fa_assembly.RAST.CDS.1767 or (bin18.fa_assembly.RAST.CDS.1018 and bin18.fa_assembly.RAST.CDS.1018_mRNA) or (bin18.fa_assembly.RAST.CDS.299 and bin18.fa_assembly.RAST.CDS.1017_mRNA and bin18.fa_assembly.RAST.CDS.299_mRNA and bin18.fa_assembly.RAST.CDS.1017) | -
Palmitoyl-CoA:oxygen 2-oxidoreductase | FAD + H+ + Palmitoyl-CoA <=> FADH2 + (2E)-Hexadecenoyl-CoA | cytosol | 1.3.8.9, 1.3.99.13, 1.3.99.3, 1.3.3.6, 1.3.99.- | bin18.fa_assembly.RAST.CDS.1767 or (bin18.fa_assembly.RAST.CDS.1018 and bin18.fa_assembly.RAST.CDS.1018_mRNA) | -
Hexanoyl-CoA:(acceptor) 2,3-oxidoreductase | FAD + H+ + Hexanoyl-CoA <=> FADH2 + (2E)-Hexenoyl-CoA | cytosol | 1.3.8.1, 1.3.99.13, 1.3.99.3, 1.3.3.6, 1.3.99.- | bin18.fa_assembly.RAST.CDS.1767 or (bin18.fa_assembly.RAST.CDS.1018 and bin18.fa_assembly.RAST.CDS.1018_mRNA) | -
(S)-3-Hydroxybutanoyl-CoA hydro-lyase | (S)-3-Hydroxybutyryl-CoA => H2O + Crotonyl-CoA | cytosol | 4.2.1.17, 4.2.1.-, 4.2.1.55 | bin18.fa_assembly.RAST.CDS.116 and bin18.fa_assembly.RAST.CDS.116_mRNA | -
Octanoyl-CoA:oxygen 2-oxidoreductase | FAD + H+ + Octanoyl-CoA <=> FADH2 + (2E)-Octenoyl-CoA | cytosol | 1.3.99.13, 1.3.99.3, 1.3.3.6, 1.3.99.- | bin18.fa_assembly.RAST.CDS.1767 or (bin18.fa_assembly.RAST.CDS.1018 and bin18.fa_assembly.RAST.CDS.1018_mRNA) | -
acyl-CoA dehydrogenase (octanoyl-CoA) | NADH + H+ + (2E)-Octenoyl-CoA => NAD + Octanoyl-CoA | cytosol | - | bin18.fa_assembly.RAST.CDS.1767 and bin18.fa_assembly.RAST.CDS.1767_mRNA | -
acyl-CoA dehydrogenase (tetradecanoyl-CoA) | NADH + H+ + (2E)-Tetradecenoyl-CoA => NAD + Myristoyl-CoA | cytosol | - | bin18.fa_assembly.RAST.CDS.1767 and bin18.fa_assembly.RAST.CDS.1767_mRNA | -
Tetradecanoyl-CoA:(acceptor) 2,3-oxidoreductase | FAD + H+ + Myristoyl-CoA <=> FADH2 + (2E)-Tetradecenoyl-CoA | cytosol | 1.3.99.13, 1.3.99.3, 1.3.3.6, 1.3.99.- | bin18.fa_assembly.RAST.CDS.1018 and bin18.fa_assembly.RAST.CDS.1018_mRNA | -

Genes: bin18.fa_assembly.RAST.CDS.1767, bin18.fa_assembly.RAST.CDS.1018, bin18.fa_assembly.RAST.CDS.1018_mRNA, bin18.fa_assembly.RAST.CDS.116, bin18.fa_assembly.RAST.CDS.116_mRNA, bin18.fa_assembly.RAST.CDS.1541, bin18.fa_assembly.RAST.CDS.1542, bin18.fa_assembly.RAST.CDS.38, bin18.fa_assembly.RAST.CDS.1312, bin18.fa_assembly.RAST.CDS.450, bin18.fa_assembly.RAST.CDS.1767_mRNA, bin18.fa_assembly.RAST.CDS.299, bin18.fa_assembly.RAST.CDS.1017_mRNA, bin18.fa_assembly.RAST.CDS.299_mRNA, bin18.fa_assembly.RAST.CDS.1017

Subsystem: Fatty Acid Degradation